AGORA2 Pseudomonas aeruginosa 2192: Alanine and aspartate metabolism
Organism: Pseudomonas aeruginosa 2192
11 reactions and 32 genes.
Reactions are grouped by the subsystem they have in other AGORA2 strains.

1. Alanine Racemase, EC 5.1.1.1
   L-alanine ⇌ D-alanine  (cytoplasm)
   Genes: WP_003100010.1 or PA2G_RS25705 or WP_021205351.1

2. D-alanine--D-alanine ligase (EC 6.3.2.4)
   2 D-alanine + ATP → ADP + D-Alanyl-D-alanine + H+ + phosphate  (cytoplasm)

3. D-Amino acid dehydrogenase, EC 1.4.99.1
   D-alanine + FAD + H2O → FADH2 + Ammonium + Pyruvate  (cytoplasm)
   Genes: PA2G_RS23755 or WP_003098274.1

4. ala-L[c]:3-oxopropanoate aminotransferase, EC 2.6.1.18
   2-methyl-3-oxopropanoate + L-alanine ⇌ (S)-3-aminoisobutyric acid + Pyruvate  (cytoplasm)
   Genes: PA2G_RS20755 or PA2G_RS21580 or PA2G_RS23710 or PA2G_RS21175 or PA2G_RS26340

5. N-Acetyl-L-Aspartate Amidohydrolase, EC 3.5.1.15
   N-acetyl-L-aspartate(2-) + H2O → Acetate + L-aspartate  (cytoplasm)
   Genes: PA2G_RS25765

6. Argininosuccinate Synthase, EC 6.3.4.5
   L-aspartate + ATP + L-citrulline → AMP + N(omega)-(L-Arginino)succinate + H+ + Diphosphate  (cytoplasm)
   Genes: WP_003092065.1 or PA2G_RS14975

7. Argininosuccinate Lyase, EC 4.3.2.1
   N(omega)-(L-Arginino)succinate ⇌ L-arginine + Fumarate  (cytoplasm)
   Genes: WP_003141964.1 or PA2G_RS23970

8. Asparagine Synthase (Glutamine-Hydrolysing), EC 6.3.5.4
   L-aspartate + ATP + L-glutamine + H2O → AMP + L-asparagine + L-glutamate + H+ + Diphosphate  (cytoplasm)
   Genes: PA2G_RS20355 or PA2G_RS14750 or PA2G_RS06000

9. L-Asparagine Amidohydrolase / Cyanoamino Acid Metabolism / Nitrogen Metabolism Ec:3.5.1.1 Ec:3.5.1.38
   L-asparagine + H2O → L-aspartate + Ammonium  (cytoplasm)
   Genes: WP_003104093.1 or PA2G_RS01660 or WP_004348976.1

10. L-aspartase, EC 4.3.1.1
   L-aspartate → Fumarate + Ammonium  (cytoplasm)
   Genes: PA2G_RS19340 or WP_003096822.1 or PA2G_RS02360 or WP_004348976.1

11. Aspartate Transaminase, EC 2.6.1.1
   2-Oxoglutarate + L-aspartate ⇌ L-glutamate + Oxaloacetate  (cytoplasm)
   Genes: PA2G_RS03190 or WP_003136388.1 or PA2G_RS23860 or WP_004351735.1 or PA2G_RS06080 or WP_003104588.1 or PA2G_RS31050 or PA2G_RS19350